Methionine and cysteine metabolism in Salmonella enterica subsp enterica serovar Agona str 48 E 08
Subsystem of AGORA2 Salmonella enterica subsp enterica serovar Agona str 48 E 08, a genome-scale metabolic model of Salmonella enterica subsp enterica serovar Agona str 48 E 08, version 2.01. It holds 29 reactions and 37 genes.

reaction | equation | compartment | EC | gene rule | PMID
Methyltransferase | 5 Methyltetrahydropteroyltri L glutamate + S-Adenosyl-L-homocysteine + H+ ⇌ S-Adenosyl-L-methionine + Tetrahydropteroyltri L glutamate | cytosol | 2.1.1.- | WP_000154181.1 or SA48_RS24950 | -
S-adenosyl-L-methionine:S-adenosyl-L-methionine 3-amino-3-carboxypropyltransferase | 3 S-Adenosyl-L-methionine ⇌ 3 5-Methylthioadenosine + 4 H+ + Nicotianamine | cytosol | - | SA48_RS18450 or WP_001537831.1 | -
Adenosylhomocysteinase | S-Adenosyl-L-homocysteine + H2O ⇌ Adenosine + L-homocysteine | cytosol | 3.3.1.1 | WP_001007164.1 | -
Cystathionine Beta-Synthase | L-homocysteine + L-serine → L-cystathionine + H2O | cytosol | 4.2.1.22 | 1265675.3.2567_5.peg or 1265675.3.2578_5.peg | -
cystathionine b-lyase | L-cystathionine + H2O → L-homocysteine + Ammonium + Pyruvate | cytosol | 4.4.1.8 | SA48_RS11560 or WP_000130270.1 | -
Methionine Synthase | 5-Methyltetrahydrofolate + L-homocysteine → H+ + L-methionine + 5,6,7,8-Tetrahydrofolate | cytosol | 2.1.1.13 | 1265675.3.3752.peg | -
Methionine Adenosyltransferase | ATP + H2O + L-methionine → S-Adenosyl-L-methionine + phosphate + Diphosphate | cytosol | 2.5.1.6 | SA48_RS11220 | -
methionine g lyase | H2O + L-methionine → 2-Oxobutanoate + Methanethiol + Ammonium | cytosol | 4.4.1.11 | SA48_RS15575 | -
O-succinylhomoserine lyase (elimination), reversible | H2O + O-Succinyl-L-homoserine ⇌ 2-Oxobutanoate + H+ + Ammonium + Succinate | cytosol | 4.2.99.9 | SA48_RS24600 or WP_000197213.1 | -
O-succinylhomoserine lyase reversible | L-cysteine + O-Succinyl-L-homoserine ⇌ L-cystathionine + H+ + Succinate | cytosol | 4.2.99.9 | SA48_RS24600 or WP_000197213.1 | -
L-methionine methanethiol-lyase | L-methionine ⇌ 2-Aminobut-2-enoate + Methanethiol | cytosol | - | SA48_RS15575 | -
L-methionine-S-oxide reductase, reversible | L-Methionine Sulfoxide + Reduced thioredoxin ⇌ H2O + L-methionine + Oxidized thioredoxin | cytosol | 1.8.4.13, 1.8.4.14 | SA48_RS26495 | -
cysteine synthase (Thiosulfate) | O-Acetyl-L-serine + Reduced thioredoxin + thiosulfate(2-) ⇌ Acetate + L-cysteine + H+ + Sulfite + Oxidized thioredoxin | cytosol | 2.5.1.47 | WP_001537831.1 or SA48_RS18450 | -
Cysteine Desulfhydrase | L-cysteine + H2O → Hydrogen sulfide + Ammonium + Pyruvate | cytosol | 4.4.1.1 | WP_000130270.1 or SA48_RS11560 | -
cysteine synthase | O-Acetyl-L-serine + Hydrogen sulfide → Acetate + L-cysteine + H+ | cytosol | 2.5.1.47 | 1265675.3.2567_5.peg or 1265675.3.2578_5.peg | -
Cysteine Transaminase | 2-Oxoglutarate + L-cysteine ⇌ L-glutamate + 3-mercaptopyruvate | cytosol | 2.6.1.1, 2.6.1.3 | WP_000612080.1 | -
2-keto-4-methylthiobutyrate transamination | 2-keto-4-methylthiobutyrate + L-glutamate → 2-Oxoglutarate + L-methionine | cytosol | 2.6.1.5, 2.6.1.57 | SA48_RS09550 | -
3-Mercaptopyruvate:Cyanide Sulfurtransferase | 3-mercaptopyruvate + Sulfite → Pyruvate + thiosulfate(2-) | cytosol | 2.8.1.2 | SA48_RS26885 or WP_000090724.1 | -
3-sulfolactate bisulfite-lyase | 3-Sulfolactate ⇌ H+ + Pyruvate + Sulfite | cytosol | - | SA48_RS12565 or WP_001237787.1 | -
3-Mercaptolactate:NAD+ Oxidoreductase | 3-Mercaptolactate + NAD+ ⇌ H+ + 3-mercaptopyruvate + NADH | cytosol | 1.1.1.27 | SA48_RS14410 | -
3-Mercaptopyruvate Sulfurtransferase | hydrogen cyanide + 3-mercaptopyruvate → H+ + Pyruvate + thiocyanate | cytosol | 2.8.1.2 | SA48_RS26885 or WP_000090724.1 | -
O-Acetyl-L-homoserine succinate-lyase (adding cysteine) | O-Acetyl-L-homoserine + L-cysteine → Acetate + L-cystathionine + H+ | cytosol | 2.5.1.48 | 1265675.3.3949.peg | -
5 methyltetrahydropteroyltriglutamate homocysteine S methyltransferase | 5 Methyltetrahydropteroyltri L glutamate + L-homocysteine → L-methionine + Tetrahydropteroyltri L glutamate | cytosol | 2.1.1.14 | 1265675.3.4029_18.peg | -
S-adenosylhomocysteine nucleosidase reversible | S-Adenosyl-L-homocysteine + H2O ⇌ Adenine + S-Ribosyl-L-homocysteine | cytosol | 3.2.2.9 | SA48_RS27280 and SA48_RS27280 | -
S-ribosylhomocysteine cleavage enzyme | S-Ribosyl-L-homocysteine → 4,5-dihydroxy-2,3-pentanedione + L-homocysteine | cytosol | 4.4.1.21 | SA48_RS06950 or WP_001130195.1 | -
homoserine O-succinyltransferase | L-homoserine + Succinyl-CoA → CoA + O-Succinyl-L-homoserine | cytosol | 2.3.1.46 | 1265675.3.3745.peg | -
RE3009C | Phosphoadenosine phosphosulfate + Reduced thioredoxin → 2 H+ + adenosine 3,5-bismonophosphate(4-) + Sulfite + Oxidized thioredoxin | cytosol | - | (unknown gene and SA48_RS10495) or WP_001662314.1 | -
Serine acetyltransferase (EC 2.3.1.30) | Acetyl-CoA + L-serine → O-Acetyl-L-serine + CoA | cytosol | 2.3.1.30 | 1265675.3.1666_1.peg or 1265675.3.3764_1.peg | -
L-Serine Ammonia-Lyase Ec:4.3.1.17 | L-serine → Ammonium + Pyruvate | cytosol | 4.3.1.17 | WP_000622082.1 or ((SA48_RS10655 or SA48_RS22120 or SA48_RS18255 or SA48_RS16125) and (SA48_RS22120 or SA48_RS10655 or SA48_RS18255 or SA48_RS16125)) | -